Model Exported from COBRA Toolbox (emilpaulitz/PCM): Lightreactions (part 11 of 44)
Organism: an organism or community that the file does not name
1302 reactions and 102 genes.

536. photosystem II (PSII_h_EXP_129), EC 1.10.3.9
   2 H2O, water [chloroplast] + 4 H+, proton [chloroplast] + 4 Photon [chloroplast] + 2 Plastoquinone-9 [chloroplast] + 0.00585607 prot_G00178 [chloroplast] + 0.00847227 prot_G00239 [chloroplast] + 0.0043989 prot_G00309 [chloroplast] + 0.00851752 prot_G00338 [chloroplast] + 0.00354605 prot_G00453 [chloroplast] + 0.00411388 prot_G00557 [chloroplast] + 0.00334461 prot_G00950 [chloroplast] + 0.00721216 prot_G01160 [chloroplast] + 0.0106338 prot_G01351 [chloroplast] + 0.0118793 prot_G01598 [chloroplast] + 0.0033811 prot_G01628 [chloroplast] + 0.0170967 prot_G01684 [chloroplast] + 0.0254697 prot_G01688 [chloroplast] + 0.0144323 prot_P56761 [chloroplast] + 0.00342562 prot_P56779 [chloroplast] + 0.00150243 prot_P56781 [chloroplast] + 0.0025454 prot_P56782 [chloroplast] + 0.00239724 prot_P56790 [chloroplast] + 0.00163125 prot_P60129 [chloroplast] + 0.00139477 prot_P61839 [chloroplast] + 0.00161446 prot_P62095 [chloroplast] + 0.00152104 prot_P62100 [chloroplast] + 0.00138054 prot_P62109 [chloroplast] + 0.00172321 prot_P62113 [chloroplast] -> O2, oxygen [chloroplast] + 4 H+, proton [thylakoidLumen] + 2 Plastoquinol-9 [chloroplast]
   Genes: ATZin9_CG10140 and ATZin9_CG10200 and ATZin9_CG10790 and ATZin9_CG10870 and AtCg00070 and AtCg00080 and AtCg00220 and AtCg00270 and AtCg00300 and AtCg00550 and AtCg00560 and AtCg00570 and AtCg00580 and AtCg00690 and AtCg00700 and ATZin9_1G15510 and ATZin9_1G42340 and ATZin9_1G59980 and ATZin9_1G70640 and ATZin9_2G15290 and ATZin9_2G30920 and ATZin9_3G30300 and ATZin9_4G28790 and ATZin9_5G64690
   KEGG R09503; MetaNetX MNXR112923

537. photosystem II (PSII_h_EXP_13), EC 1.10.3.9
   2 H2O, water [chloroplast] + 4 H+, proton [chloroplast] + 4 Photon [chloroplast] + 2 Plastoquinone-9 [chloroplast] + 0.00585607 prot_G00178 [chloroplast] + 0.00847227 prot_G00239 [chloroplast] + 0.0043989 prot_G00309 [chloroplast] + 0.00851752 prot_G00338 [chloroplast] + 0.00354605 prot_G00453 [chloroplast] + 0.00411388 prot_G00557 [chloroplast] + 0.00334461 prot_G00950 [chloroplast] + 0.00721216 prot_G01160 [chloroplast] + 0.0106338 prot_G01351 [chloroplast] + 0.0230915 prot_G01582 [chloroplast] + 0.0033811 prot_G01628 [chloroplast] + 0.0118793 prot_G01639 [chloroplast] + 0.0170967 prot_G01684 [chloroplast] + 0.0144323 prot_P56761 [chloroplast] + 0.00342562 prot_P56779 [chloroplast] + 0.00150243 prot_P56781 [chloroplast] + 0.0025454 prot_P56782 [chloroplast] + 0.00239724 prot_P56790 [chloroplast] + 0.00163125 prot_P60129 [chloroplast] + 0.00139477 prot_P61839 [chloroplast] + 0.00161446 prot_P62095 [chloroplast] + 0.00152104 prot_P62100 [chloroplast] + 0.00138054 prot_P62109 [chloroplast] + 0.00172321 prot_P62113 [chloroplast] -> O2, oxygen [chloroplast] + 4 H+, proton [thylakoidLumen] + 2 Plastoquinol-9 [chloroplast]
   Genes: ATZin9_CG10440 and ATZin9_CG10790 and ATZin9_CG10870 and ATZin9_CG11200 and AtCg00070 and AtCg00080 and AtCg00220 and AtCg00270 and AtCg00300 and AtCg00550 and AtCg00560 and AtCg00570 and AtCg00580 and AtCg00690 and AtCg00700 and ATZin9_1G15510 and ATZin9_1G42340 and ATZin9_1G59980 and ATZin9_1G70640 and ATZin9_2G15290 and ATZin9_2G30920 and ATZin9_3G30300 and ATZin9_4G28790 and ATZin9_5G64690
   KEGG R09503; MetaNetX MNXR112923

538. photosystem II (PSII_h_EXP_130), EC 1.10.3.9
   2 H2O, water [chloroplast] + 4 H+, proton [chloroplast] + 4 Photon [chloroplast] + 2 Plastoquinone-9 [chloroplast] + 0.00585607 prot_G00178 [chloroplast] + 0.00847227 prot_G00239 [chloroplast] + 0.0043989 prot_G00309 [chloroplast] + 0.00851752 prot_G00338 [chloroplast] + 0.00354605 prot_G00453 [chloroplast] + 0.00411388 prot_G00557 [chloroplast] + 0.00334461 prot_G00950 [chloroplast] + 0.00721216 prot_G01160 [chloroplast] + 0.0106338 prot_G01351 [chloroplast] + 0.0118793 prot_G01629 [chloroplast] + 0.0033811 prot_G01668 [chloroplast] + 0.0254697 prot_G01688 [chloroplast] + 0.0170967 prot_G01689 [chloroplast] + 0.0144323 prot_P56761 [chloroplast] + 0.00342562 prot_P56779 [chloroplast] + 0.00150243 prot_P56781 [chloroplast] + 0.0025454 prot_P56782 [chloroplast] + 0.00239724 prot_P56790 [chloroplast] + 0.00163125 prot_P60129 [chloroplast] + 0.00139477 prot_P61839 [chloroplast] + 0.00161446 prot_P62095 [chloroplast] + 0.00152104 prot_P62100 [chloroplast] + 0.00138054 prot_P62109 [chloroplast] + 0.00172321 prot_P62113 [chloroplast] -> O2, oxygen [chloroplast] + 4 H+, proton [thylakoidLumen] + 2 Plastoquinol-9 [chloroplast]
   Genes: ATZin9_CG10200 and ATZin9_CG10320 and ATZin9_CG10330 and ATZin9_CG11140 and AtCg00070 and AtCg00080 and AtCg00220 and AtCg00270 and AtCg00300 and AtCg00550 and AtCg00560 and AtCg00570 and AtCg00580 and AtCg00690 and AtCg00700 and ATZin9_1G15510 and ATZin9_1G42340 and ATZin9_1G59980 and ATZin9_1G70640 and ATZin9_2G15290 and ATZin9_2G30920 and ATZin9_3G30300 and ATZin9_4G28790 and ATZin9_5G64690
   KEGG R09503; MetaNetX MNXR112923

539. photosystem II (PSII_h_EXP_131), EC 1.10.3.9
   2 H2O, water [chloroplast] + 4 H+, proton [chloroplast] + 4 Photon [chloroplast] + 2 Plastoquinone-9 [chloroplast] + 0.00585607 prot_G00178 [chloroplast] + 0.00847227 prot_G00239 [chloroplast] + 0.0043989 prot_G00309 [chloroplast] + 0.00851752 prot_G00338 [chloroplast] + 0.00354605 prot_G00453 [chloroplast] + 0.00411388 prot_G00557 [chloroplast] + 0.00334461 prot_G00950 [chloroplast] + 0.00721216 prot_G01160 [chloroplast] + 0.0106338 prot_G01351 [chloroplast] + 0.0230915 prot_G01582 [chloroplast] + 0.0118793 prot_G01598 [chloroplast] + 0.0170967 prot_G01663 [chloroplast] + 0.0033811 prot_G01680 [chloroplast] + 0.0144323 prot_P56761 [chloroplast] + 0.00342562 prot_P56779 [chloroplast] + 0.00150243 prot_P56781 [chloroplast] + 0.0025454 prot_P56782 [chloroplast] + 0.00239724 prot_P56790 [chloroplast] + 0.00163125 prot_P60129 [chloroplast] + 0.00139477 prot_P61839 [chloroplast] + 0.00161446 prot_P62095 [chloroplast] + 0.00152104 prot_P62100 [chloroplast] + 0.00138054 prot_P62109 [chloroplast] + 0.00172321 prot_P62113 [chloroplast] -> O2, oxygen [chloroplast] + 4 H+, proton [thylakoidLumen] + 2 Plastoquinol-9 [chloroplast]
   Genes: ATZin9_CG10140 and ATZin9_CG10440 and ATZin9_CG10550 and ATZin9_CG10860 and AtCg00070 and AtCg00080 and AtCg00220 and AtCg00270 and AtCg00300 and AtCg00550 and AtCg00560 and AtCg00570 and AtCg00580 and AtCg00690 and AtCg00700 and ATZin9_1G15510 and ATZin9_1G42340 and ATZin9_1G59980 and ATZin9_1G70640 and ATZin9_2G15290 and ATZin9_2G30920 and ATZin9_3G30300 and ATZin9_4G28790 and ATZin9_5G64690
   KEGG R09503; MetaNetX MNXR112923

540. photosystem II (PSII_h_EXP_132), EC 1.10.3.9
   2 H2O, water [chloroplast] + 4 H+, proton [chloroplast] + 4 Photon [chloroplast] + 2 Plastoquinone-9 [chloroplast] + 0.00585607 prot_G00178 [chloroplast] + 0.00847227 prot_G00239 [chloroplast] + 0.0043989 prot_G00309 [chloroplast] + 0.00851752 prot_G00338 [chloroplast] + 0.00354605 prot_G00453 [chloroplast] + 0.00411388 prot_G00557 [chloroplast] + 0.00334461 prot_G00950 [chloroplast] + 0.00721216 prot_G01160 [chloroplast] + 0.0106338 prot_G01351 [chloroplast] + 0.0170967 prot_G01575 [chloroplast] + 0.0230915 prot_G01582 [chloroplast] + 0.0118793 prot_G01598 [chloroplast] + 0.0033811 prot_G01628 [chloroplast] + 0.0144323 prot_P56761 [chloroplast] + 0.00342562 prot_P56779 [chloroplast] + 0.00150243 prot_P56781 [chloroplast] + 0.0025454 prot_P56782 [chloroplast] + 0.00239724 prot_P56790 [chloroplast] + 0.00163125 prot_P60129 [chloroplast] + 0.00139477 prot_P61839 [chloroplast] + 0.00161446 prot_P62095 [chloroplast] + 0.00152104 prot_P62100 [chloroplast] + 0.00138054 prot_P62109 [chloroplast] + 0.00172321 prot_P62113 [chloroplast] -> O2, oxygen [chloroplast] + 4 H+, proton [thylakoidLumen] + 2 Plastoquinol-9 [chloroplast]
   Genes: ATZin9_CG10140 and ATZin9_CG10440 and ATZin9_CG10540 and ATZin9_CG10870 and AtCg00070 and AtCg00080 and AtCg00220 and AtCg00270 and AtCg00300 and AtCg00550 and AtCg00560 and AtCg00570 and AtCg00580 and AtCg00690 and AtCg00700 and ATZin9_1G15510 and ATZin9_1G42340 and ATZin9_1G59980 and ATZin9_1G70640 and ATZin9_2G15290 and ATZin9_2G30920 and ATZin9_3G30300 and ATZin9_4G28790 and ATZin9_5G64690
   KEGG R09503; MetaNetX MNXR112923

541. photosystem II (PSII_h_EXP_133), EC 1.10.3.9
   2 H2O, water [chloroplast] + 4 H+, proton [chloroplast] + 4 Photon [chloroplast] + 2 Plastoquinone-9 [chloroplast] + 0.00585607 prot_G00178 [chloroplast] + 0.00847227 prot_G00239 [chloroplast] + 0.0043989 prot_G00309 [chloroplast] + 0.00851752 prot_G00338 [chloroplast] + 0.00354605 prot_G00453 [chloroplast] + 0.00411388 prot_G00557 [chloroplast] + 0.00334461 prot_G00950 [chloroplast] + 0.00721216 prot_G01160 [chloroplast] + 0.0106338 prot_G01351 [chloroplast] + 0.0033811 prot_G01628 [chloroplast] + 0.0118793 prot_G01653 [chloroplast] + 0.0170967 prot_G01663 [chloroplast] + 0.0254697 prot_G01688 [chloroplast] + 0.0144323 prot_P56761 [chloroplast] + 0.00342562 prot_P56779 [chloroplast] + 0.00150243 prot_P56781 [chloroplast] + 0.0025454 prot_P56782 [chloroplast] + 0.00239724 prot_P56790 [chloroplast] + 0.00163125 prot_P60129 [chloroplast] + 0.00139477 prot_P61839 [chloroplast] + 0.00161446 prot_P62095 [chloroplast] + 0.00152104 prot_P62100 [chloroplast] + 0.00138054 prot_P62109 [chloroplast] + 0.00172321 prot_P62113 [chloroplast] -> O2, oxygen [chloroplast] + 4 H+, proton [thylakoidLumen] + 2 Plastoquinol-9 [chloroplast]
   Genes: ATZin9_CG10040 and ATZin9_CG10200 and ATZin9_CG10860 and ATZin9_CG10870 and AtCg00070 and AtCg00080 and AtCg00220 and AtCg00270 and AtCg00300 and AtCg00550 and AtCg00560 and AtCg00570 and AtCg00580 and AtCg00690 and AtCg00700 and ATZin9_1G15510 and ATZin9_1G42340 and ATZin9_1G59980 and ATZin9_1G70640 and ATZin9_2G15290 and ATZin9_2G30920 and ATZin9_3G30300 and ATZin9_4G28790 and ATZin9_5G64690
   KEGG R09503; MetaNetX MNXR112923

542. photosystem II (PSII_h_EXP_134), EC 1.10.3.9
   2 H2O, water [chloroplast] + 4 H+, proton [chloroplast] + 4 Photon [chloroplast] + 2 Plastoquinone-9 [chloroplast] + 0.00585607 prot_G00178 [chloroplast] + 0.00847227 prot_G00239 [chloroplast] + 0.0043989 prot_G00309 [chloroplast] + 0.00851752 prot_G00338 [chloroplast] + 0.00354605 prot_G00453 [chloroplast] + 0.00411388 prot_G00557 [chloroplast] + 0.00334461 prot_G00950 [chloroplast] + 0.00721216 prot_G01160 [chloroplast] + 0.0106338 prot_G01351 [chloroplast] + 0.0033811 prot_G01624 [chloroplast] + 0.0170967 prot_G01652 [chloroplast] + 0.0118793 prot_G01653 [chloroplast] + 0.0254697 prot_G01688 [chloroplast] + 0.0144323 prot_P56761 [chloroplast] + 0.00342562 prot_P56779 [chloroplast] + 0.00150243 prot_P56781 [chloroplast] + 0.0025454 prot_P56782 [chloroplast] + 0.00239724 prot_P56790 [chloroplast] + 0.00163125 prot_P60129 [chloroplast] + 0.00139477 prot_P61839 [chloroplast] + 0.00161446 prot_P62095 [chloroplast] + 0.00152104 prot_P62100 [chloroplast] + 0.00138054 prot_P62109 [chloroplast] + 0.00172321 prot_P62113 [chloroplast] -> O2, oxygen [chloroplast] + 4 H+, proton [thylakoidLumen] + 2 Plastoquinol-9 [chloroplast]
   Genes: ATZin9_CG10040 and ATZin9_CG10200 and ATZin9_CG10800 and ATZin9_CG10930 and AtCg00070 and AtCg00080 and AtCg00220 and AtCg00270 and AtCg00300 and AtCg00550 and AtCg00560 and AtCg00570 and AtCg00580 and AtCg00690 and AtCg00700 and ATZin9_1G15510 and ATZin9_1G42340 and ATZin9_1G59980 and ATZin9_1G70640 and ATZin9_2G15290 and ATZin9_2G30920 and ATZin9_3G30300 and ATZin9_4G28790 and ATZin9_5G64690
   KEGG R09503; MetaNetX MNXR112923

543. photosystem II (PSII_h_EXP_135), EC 1.10.3.9
   2 H2O, water [chloroplast] + 4 H+, proton [chloroplast] + 4 Photon [chloroplast] + 2 Plastoquinone-9 [chloroplast] + 0.00585607 prot_G00178 [chloroplast] + 0.00847227 prot_G00239 [chloroplast] + 0.0043989 prot_G00309 [chloroplast] + 0.00851752 prot_G00338 [chloroplast] + 0.00354605 prot_G00453 [chloroplast] + 0.00411388 prot_G00557 [chloroplast] + 0.00334461 prot_G00950 [chloroplast] + 0.00721216 prot_G01160 [chloroplast] + 0.0106338 prot_G01351 [chloroplast] + 0.0118793 prot_G01653 [chloroplast] + 0.0033811 prot_G01681 [chloroplast] + 0.0170967 prot_G01684 [chloroplast] + 0.0254697 prot_G01688 [chloroplast] + 0.0144323 prot_P56761 [chloroplast] + 0.00342562 prot_P56779 [chloroplast] + 0.00150243 prot_P56781 [chloroplast] + 0.0025454 prot_P56782 [chloroplast] + 0.00239724 prot_P56790 [chloroplast] + 0.00163125 prot_P60129 [chloroplast] + 0.00139477 prot_P61839 [chloroplast] + 0.00161446 prot_P62095 [chloroplast] + 0.00152104 prot_P62100 [chloroplast] + 0.00138054 prot_P62109 [chloroplast] + 0.00172321 prot_P62113 [chloroplast] -> O2, oxygen [chloroplast] + 4 H+, proton [thylakoidLumen] + 2 Plastoquinol-9 [chloroplast]
   Genes: ATZin9_CG10040 and ATZin9_CG10200 and ATZin9_CG10790 and ATZin9_CG10940 and AtCg00070 and AtCg00080 and AtCg00220 and AtCg00270 and AtCg00300 and AtCg00550 and AtCg00560 and AtCg00570 and AtCg00580 and AtCg00690 and AtCg00700 and ATZin9_1G15510 and ATZin9_1G42340 and ATZin9_1G59980 and ATZin9_1G70640 and ATZin9_2G15290 and ATZin9_2G30920 and ATZin9_3G30300 and ATZin9_4G28790 and ATZin9_5G64690
   KEGG R09503; MetaNetX MNXR112923

544. photosystem II (PSII_h_EXP_136), EC 1.10.3.9
   2 H2O, water [chloroplast] + 4 H+, proton [chloroplast] + 4 Photon [chloroplast] + 2 Plastoquinone-9 [chloroplast] + 0.00585607 prot_G00178 [chloroplast] + 0.00847227 prot_G00239 [chloroplast] + 0.0043989 prot_G00309 [chloroplast] + 0.00851752 prot_G00338 [chloroplast] + 0.00354605 prot_G00453 [chloroplast] + 0.00411388 prot_G00557 [chloroplast] + 0.00334461 prot_G00950 [chloroplast] + 0.00721216 prot_G01160 [chloroplast] + 0.0106338 prot_G01351 [chloroplast] + 0.0230915 prot_G01582 [chloroplast] + 0.0170967 prot_G01652 [chloroplast] + 0.0118793 prot_G01653 [chloroplast] + 0.0033811 prot_G01680 [chloroplast] + 0.0144323 prot_P56761 [chloroplast] + 0.00342562 prot_P56779 [chloroplast] + 0.00150243 prot_P56781 [chloroplast] + 0.0025454 prot_P56782 [chloroplast] + 0.00239724 prot_P56790 [chloroplast] + 0.00163125 prot_P60129 [chloroplast] + 0.00139477 prot_P61839 [chloroplast] + 0.00161446 prot_P62095 [chloroplast] + 0.00152104 prot_P62100 [chloroplast] + 0.00138054 prot_P62109 [chloroplast] + 0.00172321 prot_P62113 [chloroplast] -> O2, oxygen [chloroplast] + 4 H+, proton [thylakoidLumen] + 2 Plastoquinol-9 [chloroplast]
   Genes: ATZin9_CG10040 and ATZin9_CG10440 and ATZin9_CG10550 and ATZin9_CG10930 and AtCg00070 and AtCg00080 and AtCg00220 and AtCg00270 and AtCg00300 and AtCg00550 and AtCg00560 and AtCg00570 and AtCg00580 and AtCg00690 and AtCg00700 and ATZin9_1G15510 and ATZin9_1G42340 and ATZin9_1G59980 and ATZin9_1G70640 and ATZin9_2G15290 and ATZin9_2G30920 and ATZin9_3G30300 and ATZin9_4G28790 and ATZin9_5G64690
   KEGG R09503; MetaNetX MNXR112923

545. photosystem II (PSII_h_EXP_137), EC 1.10.3.9
   2 H2O, water [chloroplast] + 4 H+, proton [chloroplast] + 4 Photon [chloroplast] + 2 Plastoquinone-9 [chloroplast] + 0.00585607 prot_G00178 [chloroplast] + 0.00847227 prot_G00239 [chloroplast] + 0.0043989 prot_G00309 [chloroplast] + 0.00851752 prot_G00338 [chloroplast] + 0.00354605 prot_G00453 [chloroplast] + 0.00411388 prot_G00557 [chloroplast] + 0.00334461 prot_G00950 [chloroplast] + 0.00721216 prot_G01160 [chloroplast] + 0.0106338 prot_G01351 [chloroplast] + 0.0170967 prot_G01575 [chloroplast] + 0.0230915 prot_G01582 [chloroplast] + 0.0118793 prot_G01653 [chloroplast] + 0.0033811 prot_G01681 [chloroplast] + 0.0144323 prot_P56761 [chloroplast] + 0.00342562 prot_P56779 [chloroplast] + 0.00150243 prot_P56781 [chloroplast] + 0.0025454 prot_P56782 [chloroplast] + 0.00239724 prot_P56790 [chloroplast] + 0.00163125 prot_P60129 [chloroplast] + 0.00139477 prot_P61839 [chloroplast] + 0.00161446 prot_P62095 [chloroplast] + 0.00152104 prot_P62100 [chloroplast] + 0.00138054 prot_P62109 [chloroplast] + 0.00172321 prot_P62113 [chloroplast] -> O2, oxygen [chloroplast] + 4 H+, proton [thylakoidLumen] + 2 Plastoquinol-9 [chloroplast]
   Genes: ATZin9_CG10040 and ATZin9_CG10440 and ATZin9_CG10540 and ATZin9_CG10940 and AtCg00070 and AtCg00080 and AtCg00220 and AtCg00270 and AtCg00300 and AtCg00550 and AtCg00560 and AtCg00570 and AtCg00580 and AtCg00690 and AtCg00700 and ATZin9_1G15510 and ATZin9_1G42340 and ATZin9_1G59980 and ATZin9_1G70640 and ATZin9_2G15290 and ATZin9_2G30920 and ATZin9_3G30300 and ATZin9_4G28790 and ATZin9_5G64690
   KEGG R09503; MetaNetX MNXR112923

546. photosystem II (PSII_h_EXP_138), EC 1.10.3.9
   2 H2O, water [chloroplast] + 4 H+, proton [chloroplast] + 4 Photon [chloroplast] + 2 Plastoquinone-9 [chloroplast] + 0.00585607 prot_G00178 [chloroplast] + 0.00847227 prot_G00239 [chloroplast] + 0.0043989 prot_G00309 [chloroplast] + 0.00851752 prot_G00338 [chloroplast] + 0.00354605 prot_G00453 [chloroplast] + 0.00411388 prot_G00557 [chloroplast] + 0.00334461 prot_G00950 [chloroplast] + 0.00721216 prot_G01160 [chloroplast] + 0.0106338 prot_G01351 [chloroplast] + 0.0118793 prot_G01598 [chloroplast] + 0.0033811 prot_G01624 [chloroplast] + 0.0170967 prot_G01684 [chloroplast] + 0.0254697 prot_G01688 [chloroplast] + 0.0144323 prot_P56761 [chloroplast] + 0.00342562 prot_P56779 [chloroplast] + 0.00150243 prot_P56781 [chloroplast] + 0.0025454 prot_P56782 [chloroplast] + 0.00239724 prot_P56790 [chloroplast] + 0.00163125 prot_P60129 [chloroplast] + 0.00139477 prot_P61839 [chloroplast] + 0.00161446 prot_P62095 [chloroplast] + 0.00152104 prot_P62100 [chloroplast] + 0.00138054 prot_P62109 [chloroplast] + 0.00172321 prot_P62113 [chloroplast] -> O2, oxygen [chloroplast] + 4 H+, proton [thylakoidLumen] + 2 Plastoquinol-9 [chloroplast]
   Genes: ATZin9_CG10140 and ATZin9_CG10200 and ATZin9_CG10790 and ATZin9_CG10800 and AtCg00070 and AtCg00080 and AtCg00220 and AtCg00270 and AtCg00300 and AtCg00550 and AtCg00560 and AtCg00570 and AtCg00580 and AtCg00690 and AtCg00700 and ATZin9_1G15510 and ATZin9_1G42340 and ATZin9_1G59980 and ATZin9_1G70640 and ATZin9_2G15290 and ATZin9_2G30920 and ATZin9_3G30300 and ATZin9_4G28790 and ATZin9_5G64690
   KEGG R09503; MetaNetX MNXR112923

547. photosystem II (PSII_h_EXP_139), EC 1.10.3.9
   2 H2O, water [chloroplast] + 4 H+, proton [chloroplast] + 4 Photon [chloroplast] + 2 Plastoquinone-9 [chloroplast] + 0.00585607 prot_G00178 [chloroplast] + 0.00847227 prot_G00239 [chloroplast] + 0.0043989 prot_G00309 [chloroplast] + 0.00851752 prot_G00338 [chloroplast] + 0.00354605 prot_G00453 [chloroplast] + 0.00411388 prot_G00557 [chloroplast] + 0.00334461 prot_G00950 [chloroplast] + 0.00721216 prot_G01160 [chloroplast] + 0.0106338 prot_G01351 [chloroplast] + 0.0230915 prot_G01582 [chloroplast] + 0.0118793 prot_G01598 [chloroplast] + 0.0033811 prot_G01680 [chloroplast] + 0.0170967 prot_G01684 [chloroplast] + 0.0144323 prot_P56761 [chloroplast] + 0.00342562 prot_P56779 [chloroplast] + 0.00150243 prot_P56781 [chloroplast] + 0.0025454 prot_P56782 [chloroplast] + 0.00239724 prot_P56790 [chloroplast] + 0.00163125 prot_P60129 [chloroplast] + 0.00139477 prot_P61839 [chloroplast] + 0.00161446 prot_P62095 [chloroplast] + 0.00152104 prot_P62100 [chloroplast] + 0.00138054 prot_P62109 [chloroplast] + 0.00172321 prot_P62113 [chloroplast] -> O2, oxygen [chloroplast] + 4 H+, proton [thylakoidLumen] + 2 Plastoquinol-9 [chloroplast]
   Genes: ATZin9_CG10140 and ATZin9_CG10440 and ATZin9_CG10550 and ATZin9_CG10790 and AtCg00070 and AtCg00080 and AtCg00220 and AtCg00270 and AtCg00300 and AtCg00550 and AtCg00560 and AtCg00570 and AtCg00580 and AtCg00690 and AtCg00700 and ATZin9_1G15510 and ATZin9_1G42340 and ATZin9_1G59980 and ATZin9_1G70640 and ATZin9_2G15290 and ATZin9_2G30920 and ATZin9_3G30300 and ATZin9_4G28790 and ATZin9_5G64690
   KEGG R09503; MetaNetX MNXR112923

548. photosystem II (PSII_h_EXP_14), EC 1.10.3.9
   2 H2O, water [chloroplast] + 4 H+, proton [chloroplast] + 4 Photon [chloroplast] + 2 Plastoquinone-9 [chloroplast] + 0.00585607 prot_G00178 [chloroplast] + 0.00847227 prot_G00239 [chloroplast] + 0.0043989 prot_G00309 [chloroplast] + 0.00851752 prot_G00338 [chloroplast] + 0.00354605 prot_G00453 [chloroplast] + 0.00411388 prot_G00557 [chloroplast] + 0.00334461 prot_G00950 [chloroplast] + 0.00721216 prot_G01160 [chloroplast] + 0.0106338 prot_G01351 [chloroplast] + 0.0118793 prot_G01639 [chloroplast] + 0.0170967 prot_G01652 [chloroplast] + 0.0033811 prot_G01681 [chloroplast] + 0.0254697 prot_G01688 [chloroplast] + 0.0144323 prot_P56761 [chloroplast] + 0.00342562 prot_P56779 [chloroplast] + 0.00150243 prot_P56781 [chloroplast] + 0.0025454 prot_P56782 [chloroplast] + 0.00239724 prot_P56790 [chloroplast] + 0.00163125 prot_P60129 [chloroplast] + 0.00139477 prot_P61839 [chloroplast] + 0.00161446 prot_P62095 [chloroplast] + 0.00152104 prot_P62100 [chloroplast] + 0.00138054 prot_P62109 [chloroplast] + 0.00172321 prot_P62113 [chloroplast] -> O2, oxygen [chloroplast] + 4 H+, proton [thylakoidLumen] + 2 Plastoquinol-9 [chloroplast]
   Genes: ATZin9_CG10200 and ATZin9_CG10930 and ATZin9_CG10940 and ATZin9_CG11200 and AtCg00070 and AtCg00080 and AtCg00220 and AtCg00270 and AtCg00300 and AtCg00550 and AtCg00560 and AtCg00570 and AtCg00580 and AtCg00690 and AtCg00700 and ATZin9_1G15510 and ATZin9_1G42340 and ATZin9_1G59980 and ATZin9_1G70640 and ATZin9_2G15290 and ATZin9_2G30920 and ATZin9_3G30300 and ATZin9_4G28790 and ATZin9_5G64690
   KEGG R09503; MetaNetX MNXR112923

549. photosystem II (PSII_h_EXP_140), EC 1.10.3.9
   2 H2O, water [chloroplast] + 4 H+, proton [chloroplast] + 4 Photon [chloroplast] + 2 Plastoquinone-9 [chloroplast] + 0.00585607 prot_G00178 [chloroplast] + 0.00847227 prot_G00239 [chloroplast] + 0.0043989 prot_G00309 [chloroplast] + 0.00851752 prot_G00338 [chloroplast] + 0.00354605 prot_G00453 [chloroplast] + 0.00411388 prot_G00557 [chloroplast] + 0.00334461 prot_G00950 [chloroplast] + 0.00721216 prot_G01160 [chloroplast] + 0.0106338 prot_G01351 [chloroplast] + 0.0170967 prot_G01575 [chloroplast] + 0.0230915 prot_G01582 [chloroplast] + 0.0118793 prot_G01598 [chloroplast] + 0.0033811 prot_G01624 [chloroplast] + 0.0144323 prot_P56761 [chloroplast] + 0.00342562 prot_P56779 [chloroplast] + 0.00150243 prot_P56781 [chloroplast] + 0.0025454 prot_P56782 [chloroplast] + 0.00239724 prot_P56790 [chloroplast] + 0.00163125 prot_P60129 [chloroplast] + 0.00139477 prot_P61839 [chloroplast] + 0.00161446 prot_P62095 [chloroplast] + 0.00152104 prot_P62100 [chloroplast] + 0.00138054 prot_P62109 [chloroplast] + 0.00172321 prot_P62113 [chloroplast] -> O2, oxygen [chloroplast] + 4 H+, proton [thylakoidLumen] + 2 Plastoquinol-9 [chloroplast]
   Genes: ATZin9_CG10140 and ATZin9_CG10440 and ATZin9_CG10540 and ATZin9_CG10800 and AtCg00070 and AtCg00080 and AtCg00220 and AtCg00270 and AtCg00300 and AtCg00550 and AtCg00560 and AtCg00570 and AtCg00580 and AtCg00690 and AtCg00700 and ATZin9_1G15510 and ATZin9_1G42340 and ATZin9_1G59980 and ATZin9_1G70640 and ATZin9_2G15290 and ATZin9_2G30920 and ATZin9_3G30300 and ATZin9_4G28790 and ATZin9_5G64690
   KEGG R09503; MetaNetX MNXR112923

550. photosystem II (PSII_h_EXP_141), EC 1.10.3.9
   2 H2O, water [chloroplast] + 4 H+, proton [chloroplast] + 4 Photon [chloroplast] + 2 Plastoquinone-9 [chloroplast] + 0.00585607 prot_G00178 [chloroplast] + 0.00847227 prot_G00239 [chloroplast] + 0.0043989 prot_G00309 [chloroplast] + 0.00851752 prot_G00338 [chloroplast] + 0.00354605 prot_G00453 [chloroplast] + 0.00411388 prot_G00557 [chloroplast] + 0.00334461 prot_G00950 [chloroplast] + 0.00721216 prot_G01160 [chloroplast] + 0.0106338 prot_G01351 [chloroplast] + 0.0033811 prot_G01624 [chloroplast] + 0.0118793 prot_G01653 [chloroplast] + 0.0170967 prot_G01663 [chloroplast] + 0.0254697 prot_G01688 [chloroplast] + 0.0144323 prot_P56761 [chloroplast] + 0.00342562 prot_P56779 [chloroplast] + 0.00150243 prot_P56781 [chloroplast] + 0.0025454 prot_P56782 [chloroplast] + 0.00239724 prot_P56790 [chloroplast] + 0.00163125 prot_P60129 [chloroplast] + 0.00139477 prot_P61839 [chloroplast] + 0.00161446 prot_P62095 [chloroplast] + 0.00152104 prot_P62100 [chloroplast] + 0.00138054 prot_P62109 [chloroplast] + 0.00172321 prot_P62113 [chloroplast] -> O2, oxygen [chloroplast] + 4 H+, proton [thylakoidLumen] + 2 Plastoquinol-9 [chloroplast]
   Genes: ATZin9_CG10040 and ATZin9_CG10200 and ATZin9_CG10800 and ATZin9_CG10860 and AtCg00070 and AtCg00080 and AtCg00220 and AtCg00270 and AtCg00300 and AtCg00550 and AtCg00560 and AtCg00570 and AtCg00580 and AtCg00690 and AtCg00700 and ATZin9_1G15510 and ATZin9_1G42340 and ATZin9_1G59980 and ATZin9_1G70640 and ATZin9_2G15290 and ATZin9_2G30920 and ATZin9_3G30300 and ATZin9_4G28790 and ATZin9_5G64690
   KEGG R09503; MetaNetX MNXR112923

551. photosystem II (PSII_h_EXP_142), EC 1.10.3.9
   2 H2O, water [chloroplast] + 4 H+, proton [chloroplast] + 4 Photon [chloroplast] + 2 Plastoquinone-9 [chloroplast] + 0.00585607 prot_G00178 [chloroplast] + 0.00847227 prot_G00239 [chloroplast] + 0.0043989 prot_G00309 [chloroplast] + 0.00851752 prot_G00338 [chloroplast] + 0.00354605 prot_G00453 [chloroplast] + 0.00411388 prot_G00557 [chloroplast] + 0.00334461 prot_G00950 [chloroplast] + 0.00721216 prot_G01160 [chloroplast] + 0.0106338 prot_G01351 [chloroplast] + 0.0033811 prot_G01628 [chloroplast] + 0.0118793 prot_G01653 [chloroplast] + 0.0170967 prot_G01684 [chloroplast] + 0.0254697 prot_G01688 [chloroplast] + 0.0144323 prot_P56761 [chloroplast] + 0.00342562 prot_P56779 [chloroplast] + 0.00150243 prot_P56781 [chloroplast] + 0.0025454 prot_P56782 [chloroplast] + 0.00239724 prot_P56790 [chloroplast] + 0.00163125 prot_P60129 [chloroplast] + 0.00139477 prot_P61839 [chloroplast] + 0.00161446 prot_P62095 [chloroplast] + 0.00152104 prot_P62100 [chloroplast] + 0.00138054 prot_P62109 [chloroplast] + 0.00172321 prot_P62113 [chloroplast] -> O2, oxygen [chloroplast] + 4 H+, proton [thylakoidLumen] + 2 Plastoquinol-9 [chloroplast]
   Genes: ATZin9_CG10040 and ATZin9_CG10200 and ATZin9_CG10790 and ATZin9_CG10870 and AtCg00070 and AtCg00080 and AtCg00220 and AtCg00270 and AtCg00300 and AtCg00550 and AtCg00560 and AtCg00570 and AtCg00580 and AtCg00690 and AtCg00700 and ATZin9_1G15510 and ATZin9_1G42340 and ATZin9_1G59980 and ATZin9_1G70640 and ATZin9_2G15290 and ATZin9_2G30920 and ATZin9_3G30300 and ATZin9_4G28790 and ATZin9_5G64690
   KEGG R09503; MetaNetX MNXR112923

552. photosystem II (PSII_h_EXP_143), EC 1.10.3.9
   2 H2O, water [chloroplast] + 4 H+, proton [chloroplast] + 4 Photon [chloroplast] + 2 Plastoquinone-9 [chloroplast] + 0.00585607 prot_G00178 [chloroplast] + 0.00847227 prot_G00239 [chloroplast] + 0.0043989 prot_G00309 [chloroplast] + 0.00851752 prot_G00338 [chloroplast] + 0.00354605 prot_G00453 [chloroplast] + 0.00411388 prot_G00557 [chloroplast] + 0.00334461 prot_G00950 [chloroplast] + 0.00721216 prot_G01160 [chloroplast] + 0.0106338 prot_G01351 [chloroplast] + 0.0230915 prot_G01582 [chloroplast] + 0.0118793 prot_G01653 [chloroplast] + 0.0170967 prot_G01663 [chloroplast] + 0.0033811 prot_G01680 [chloroplast] + 0.0144323 prot_P56761 [chloroplast] + 0.00342562 prot_P56779 [chloroplast] + 0.00150243 prot_P56781 [chloroplast] + 0.0025454 prot_P56782 [chloroplast] + 0.00239724 prot_P56790 [chloroplast] + 0.00163125 prot_P60129 [chloroplast] + 0.00139477 prot_P61839 [chloroplast] + 0.00161446 prot_P62095 [chloroplast] + 0.00152104 prot_P62100 [chloroplast] + 0.00138054 prot_P62109 [chloroplast] + 0.00172321 prot_P62113 [chloroplast] -> O2, oxygen [chloroplast] + 4 H+, proton [thylakoidLumen] + 2 Plastoquinol-9 [chloroplast]
   Genes: ATZin9_CG10040 and ATZin9_CG10440 and ATZin9_CG10550 and ATZin9_CG10860 and AtCg00070 and AtCg00080 and AtCg00220 and AtCg00270 and AtCg00300 and AtCg00550 and AtCg00560 and AtCg00570 and AtCg00580 and AtCg00690 and AtCg00700 and ATZin9_1G15510 and ATZin9_1G42340 and ATZin9_1G59980 and ATZin9_1G70640 and ATZin9_2G15290 and ATZin9_2G30920 and ATZin9_3G30300 and ATZin9_4G28790 and ATZin9_5G64690
   KEGG R09503; MetaNetX MNXR112923

553. photosystem II (PSII_h_EXP_144), EC 1.10.3.9
   2 H2O, water [chloroplast] + 4 H+, proton [chloroplast] + 4 Photon [chloroplast] + 2 Plastoquinone-9 [chloroplast] + 0.00585607 prot_G00178 [chloroplast] + 0.00847227 prot_G00239 [chloroplast] + 0.0043989 prot_G00309 [chloroplast] + 0.00851752 prot_G00338 [chloroplast] + 0.00354605 prot_G00453 [chloroplast] + 0.00411388 prot_G00557 [chloroplast] + 0.00334461 prot_G00950 [chloroplast] + 0.00721216 prot_G01160 [chloroplast] + 0.0106338 prot_G01351 [chloroplast] + 0.0170967 prot_G01575 [chloroplast] + 0.0230915 prot_G01582 [chloroplast] + 0.0033811 prot_G01628 [chloroplast] + 0.0118793 prot_G01653 [chloroplast] + 0.0144323 prot_P56761 [chloroplast] + 0.00342562 prot_P56779 [chloroplast] + 0.00150243 prot_P56781 [chloroplast] + 0.0025454 prot_P56782 [chloroplast] + 0.00239724 prot_P56790 [chloroplast] + 0.00163125 prot_P60129 [chloroplast] + 0.00139477 prot_P61839 [chloroplast] + 0.00161446 prot_P62095 [chloroplast] + 0.00152104 prot_P62100 [chloroplast] + 0.00138054 prot_P62109 [chloroplast] + 0.00172321 prot_P62113 [chloroplast] -> O2, oxygen [chloroplast] + 4 H+, proton [thylakoidLumen] + 2 Plastoquinol-9 [chloroplast]
   Genes: ATZin9_CG10040 and ATZin9_CG10440 and ATZin9_CG10540 and ATZin9_CG10870 and AtCg00070 and AtCg00080 and AtCg00220 and AtCg00270 and AtCg00300 and AtCg00550 and AtCg00560 and AtCg00570 and AtCg00580 and AtCg00690 and AtCg00700 and ATZin9_1G15510 and ATZin9_1G42340 and ATZin9_1G59980 and ATZin9_1G70640 and ATZin9_2G15290 and ATZin9_2G30920 and ATZin9_3G30300 and ATZin9_4G28790 and ATZin9_5G64690
   KEGG R09503; MetaNetX MNXR112923

554. photosystem II (PSII_h_EXP_145), EC 1.10.3.9
   2 H2O, water [chloroplast] + 4 H+, proton [chloroplast] + 4 Photon [chloroplast] + 2 Plastoquinone-9 [chloroplast] + 0.00585607 prot_G00178 [chloroplast] + 0.00847227 prot_G00239 [chloroplast] + 0.0043989 prot_G00309 [chloroplast] + 0.00851752 prot_G00338 [chloroplast] + 0.00354605 prot_G00453 [chloroplast] + 0.00411388 prot_G00557 [chloroplast] + 0.00334461 prot_G00950 [chloroplast] + 0.00721216 prot_G01160 [chloroplast] + 0.0106338 prot_G01351 [chloroplast] + 0.0230915 prot_G01582 [chloroplast] + 0.0118793 prot_G01598 [chloroplast] + 0.0170967 prot_G01652 [chloroplast] + 0.0033811 prot_G01668 [chloroplast] + 0.0144323 prot_P56761 [chloroplast] + 0.00342562 prot_P56779 [chloroplast] + 0.00150243 prot_P56781 [chloroplast] + 0.0025454 prot_P56782 [chloroplast] + 0.00239724 prot_P56790 [chloroplast] + 0.00163125 prot_P60129 [chloroplast] + 0.00139477 prot_P61839 [chloroplast] + 0.00161446 prot_P62095 [chloroplast] + 0.00152104 prot_P62100 [chloroplast] + 0.00138054 prot_P62109 [chloroplast] + 0.00172321 prot_P62113 [chloroplast] -> O2, oxygen [chloroplast] + 4 H+, proton [thylakoidLumen] + 2 Plastoquinol-9 [chloroplast]
   Genes: ATZin9_CG10140 and ATZin9_CG10330 and ATZin9_CG10440 and ATZin9_CG10930 and AtCg00070 and AtCg00080 and AtCg00220 and AtCg00270 and AtCg00300 and AtCg00550 and AtCg00560 and AtCg00570 and AtCg00580 and AtCg00690 and AtCg00700 and ATZin9_1G15510 and ATZin9_1G42340 and ATZin9_1G59980 and ATZin9_1G70640 and ATZin9_2G15290 and ATZin9_2G30920 and ATZin9_3G30300 and ATZin9_4G28790 and ATZin9_5G64690
   KEGG R09503; MetaNetX MNXR112923

555. photosystem II (PSII_h_EXP_146), EC 1.10.3.9
   2 H2O, water [chloroplast] + 4 H+, proton [chloroplast] + 4 Photon [chloroplast] + 2 Plastoquinone-9 [chloroplast] + 0.00585607 prot_G00178 [chloroplast] + 0.00847227 prot_G00239 [chloroplast] + 0.0043989 prot_G00309 [chloroplast] + 0.00851752 prot_G00338 [chloroplast] + 0.00354605 prot_G00453 [chloroplast] + 0.00411388 prot_G00557 [chloroplast] + 0.00334461 prot_G00950 [chloroplast] + 0.00721216 prot_G01160 [chloroplast] + 0.0106338 prot_G01351 [chloroplast] + 0.0230915 prot_G01582 [chloroplast] + 0.0118793 prot_G01598 [chloroplast] + 0.0033811 prot_G01681 [chloroplast] + 0.0170967 prot_G01689 [chloroplast] + 0.0144323 prot_P56761 [chloroplast] + 0.00342562 prot_P56779 [chloroplast] + 0.00150243 prot_P56781 [chloroplast] + 0.0025454 prot_P56782 [chloroplast] + 0.00239724 prot_P56790 [chloroplast] + 0.00163125 prot_P60129 [chloroplast] + 0.00139477 prot_P61839 [chloroplast] + 0.00161446 prot_P62095 [chloroplast] + 0.00152104 prot_P62100 [chloroplast] + 0.00138054 prot_P62109 [chloroplast] + 0.00172321 prot_P62113 [chloroplast] -> O2, oxygen [chloroplast] + 4 H+, proton [thylakoidLumen] + 2 Plastoquinol-9 [chloroplast]
   Genes: ATZin9_CG10140 and ATZin9_CG10320 and ATZin9_CG10440 and ATZin9_CG10940 and AtCg00070 and AtCg00080 and AtCg00220 and AtCg00270 and AtCg00300 and AtCg00550 and AtCg00560 and AtCg00570 and AtCg00580 and AtCg00690 and AtCg00700 and ATZin9_1G15510 and ATZin9_1G42340 and ATZin9_1G59980 and ATZin9_1G70640 and ATZin9_2G15290 and ATZin9_2G30920 and ATZin9_3G30300 and ATZin9_4G28790 and ATZin9_5G64690
   KEGG R09503; MetaNetX MNXR112923

556. photosystem II (PSII_h_EXP_147), EC 1.10.3.9
   2 H2O, water [chloroplast] + 4 H+, proton [chloroplast] + 4 Photon [chloroplast] + 2 Plastoquinone-9 [chloroplast] + 0.00585607 prot_G00178 [chloroplast] + 0.00847227 prot_G00239 [chloroplast] + 0.0043989 prot_G00309 [chloroplast] + 0.00851752 prot_G00338 [chloroplast] + 0.00354605 prot_G00453 [chloroplast] + 0.00411388 prot_G00557 [chloroplast] + 0.00334461 prot_G00950 [chloroplast] + 0.00721216 prot_G01160 [chloroplast] + 0.0106338 prot_G01351 [chloroplast] + 0.0033811 prot_G01624 [chloroplast] + 0.0118793 prot_G01653 [chloroplast] + 0.0170967 prot_G01684 [chloroplast] + 0.0254697 prot_G01688 [chloroplast] + 0.0144323 prot_P56761 [chloroplast] + 0.00342562 prot_P56779 [chloroplast] + 0.00150243 prot_P56781 [chloroplast] + 0.0025454 prot_P56782 [chloroplast] + 0.00239724 prot_P56790 [chloroplast] + 0.00163125 prot_P60129 [chloroplast] + 0.00139477 prot_P61839 [chloroplast] + 0.00161446 prot_P62095 [chloroplast] + 0.00152104 prot_P62100 [chloroplast] + 0.00138054 prot_P62109 [chloroplast] + 0.00172321 prot_P62113 [chloroplast] -> O2, oxygen [chloroplast] + 4 H+, proton [thylakoidLumen] + 2 Plastoquinol-9 [chloroplast]
   Genes: ATZin9_CG10040 and ATZin9_CG10200 and ATZin9_CG10790 and ATZin9_CG10800 and AtCg00070 and AtCg00080 and AtCg00220 and AtCg00270 and AtCg00300 and AtCg00550 and AtCg00560 and AtCg00570 and AtCg00580 and AtCg00690 and AtCg00700 and ATZin9_1G15510 and ATZin9_1G42340 and ATZin9_1G59980 and ATZin9_1G70640 and ATZin9_2G15290 and ATZin9_2G30920 and ATZin9_3G30300 and ATZin9_4G28790 and ATZin9_5G64690
   KEGG R09503; MetaNetX MNXR112923

557. photosystem II (PSII_h_EXP_148), EC 1.10.3.9
   2 H2O, water [chloroplast] + 4 H+, proton [chloroplast] + 4 Photon [chloroplast] + 2 Plastoquinone-9 [chloroplast] + 0.00585607 prot_G00178 [chloroplast] + 0.00847227 prot_G00239 [chloroplast] + 0.0043989 prot_G00309 [chloroplast] + 0.00851752 prot_G00338 [chloroplast] + 0.00354605 prot_G00453 [chloroplast] + 0.00411388 prot_G00557 [chloroplast] + 0.00334461 prot_G00950 [chloroplast] + 0.00721216 prot_G01160 [chloroplast] + 0.0106338 prot_G01351 [chloroplast] + 0.0118793 prot_G01598 [chloroplast] + 0.0170967 prot_G01652 [chloroplast] + 0.0033811 prot_G01680 [chloroplast] + 0.0254697 prot_G01688 [chloroplast] + 0.0144323 prot_P56761 [chloroplast] + 0.00342562 prot_P56779 [chloroplast] + 0.00150243 prot_P56781 [chloroplast] + 0.0025454 prot_P56782 [chloroplast] + 0.00239724 prot_P56790 [chloroplast] + 0.00163125 prot_P60129 [chloroplast] + 0.00139477 prot_P61839 [chloroplast] + 0.00161446 prot_P62095 [chloroplast] + 0.00152104 prot_P62100 [chloroplast] + 0.00138054 prot_P62109 [chloroplast] + 0.00172321 prot_P62113 [chloroplast] -> O2, oxygen [chloroplast] + 4 H+, proton [thylakoidLumen] + 2 Plastoquinol-9 [chloroplast]
   Genes: ATZin9_CG10140 and ATZin9_CG10200 and ATZin9_CG10550 and ATZin9_CG10930 and AtCg00070 and AtCg00080 and AtCg00220 and AtCg00270 and AtCg00300 and AtCg00550 and AtCg00560 and AtCg00570 and AtCg00580 and AtCg00690 and AtCg00700 and ATZin9_1G15510 and ATZin9_1G42340 and ATZin9_1G59980 and ATZin9_1G70640 and ATZin9_2G15290 and ATZin9_2G30920 and ATZin9_3G30300 and ATZin9_4G28790 and ATZin9_5G64690
   KEGG R09503; MetaNetX MNXR112923

558. photosystem II (PSII_h_EXP_149), EC 1.10.3.9
   2 H2O, water [chloroplast] + 4 H+, proton [chloroplast] + 4 Photon [chloroplast] + 2 Plastoquinone-9 [chloroplast] + 0.00585607 prot_G00178 [chloroplast] + 0.00847227 prot_G00239 [chloroplast] + 0.0043989 prot_G00309 [chloroplast] + 0.00851752 prot_G00338 [chloroplast] + 0.00354605 prot_G00453 [chloroplast] + 0.00411388 prot_G00557 [chloroplast] + 0.00334461 prot_G00950 [chloroplast] + 0.00721216 prot_G01160 [chloroplast] + 0.0106338 prot_G01351 [chloroplast] + 0.0170967 prot_G01575 [chloroplast] + 0.0118793 prot_G01598 [chloroplast] + 0.0033811 prot_G01681 [chloroplast] + 0.0254697 prot_G01688 [chloroplast] + 0.0144323 prot_P56761 [chloroplast] + 0.00342562 prot_P56779 [chloroplast] + 0.00150243 prot_P56781 [chloroplast] + 0.0025454 prot_P56782 [chloroplast] + 0.00239724 prot_P56790 [chloroplast] + 0.00163125 prot_P60129 [chloroplast] + 0.00139477 prot_P61839 [chloroplast] + 0.00161446 prot_P62095 [chloroplast] + 0.00152104 prot_P62100 [chloroplast] + 0.00138054 prot_P62109 [chloroplast] + 0.00172321 prot_P62113 [chloroplast] -> O2, oxygen [chloroplast] + 4 H+, proton [thylakoidLumen] + 2 Plastoquinol-9 [chloroplast]
   Genes: ATZin9_CG10140 and ATZin9_CG10200 and ATZin9_CG10540 and ATZin9_CG10940 and AtCg00070 and AtCg00080 and AtCg00220 and AtCg00270 and AtCg00300 and AtCg00550 and AtCg00560 and AtCg00570 and AtCg00580 and AtCg00690 and AtCg00700 and ATZin9_1G15510 and ATZin9_1G42340 and ATZin9_1G59980 and ATZin9_1G70640 and ATZin9_2G15290 and ATZin9_2G30920 and ATZin9_3G30300 and ATZin9_4G28790 and ATZin9_5G64690
   KEGG R09503; MetaNetX MNXR112923